1217694.0 (lanl/friendlyNets): Citrate cycle (TCA cycle)
Organism: Acinetobacter sp. CIP 64.2
11 reactions and 12 genes.
The model file names no subsystems; reactions are grouped by the subsystem or pathway that their identifiers have in BiGG, VMH, KEGG or MetaCyc, so a group may be only a fragment of its pathway.

1. (S)-malate:NAD+ oxidoreductase, EC 1.1.1.299, 1.1.1.37
   NAD + L-Malate <=> NADH + Oxaloacetate + H+  (cytosol)
   Genes: ENX17154.1

2. acetyl-CoA:oxaloacetate C-acetyltransferase (thioester-hydrolysing), EC 2.3.3.1, 2.3.3.16, 2.3.3.3
   H2O + Acetyl-CoA + Oxaloacetate => CoA + H+ + Citrate  (cytosol)
   Genes: ENX11864.1

3. citrate hydro-lyase (cis-aconitate-forming), EC 4.2.1.3, 4.2.1.4
   Citrate <=> H2O + cis-Aconitate  (cytosol)
   Genes: ENX15733.1 or ENX17433.1

4. isocitrate hydro-lyase (cis-aconitate-forming), EC 4.2.1.3
   Isocitrate <=> cis-Aconitate + H2O  (cytosol)
   Genes: ENX15733.1 or ENX17433.1

5. Succinate:CoA ligase (ADP-forming), EC 6.2.1.5
   ATP + CoA + Succinate => ADP + Phosphate + Succinyl-CoA  (cytosol)
   Genes: ENX11854.1 and ENX11855.1

6. succinyl-CoA:enzyme N6-(dihydrolipoyl)lysine S-succinyltransferase, EC 2.3.1.61
   Succinyl-CoA + Dihydrolipoamide <=> CoA + S-Succinyldihydrolipoamide  (cytosol)
   Genes: ENX11857.1

7. 3-Carboxy-1-hydroxypropyl-ThPP:lipoamde, EC 1.2.4.2
   3-Carboxy-1-hydroxypropyl-ThPP + Lipoamide <=> S-Succinyldihydrolipoamide + TPP  (cytosol)
   Genes: ENX11858.1

8. 2-Oxoglutarate:Thiamin diphosphate 2-oxidoreductase(decarboxylating, EC 1.2.4.2
   2-Oxoglutarate + TPP + H+ => CO2 + 3-Carboxy-1-hydroxypropyl-ThPP  (cytosol)
   Genes: ENX11858.1

9. (S)-malate hydro-lyase (fumarate-forming), EC 4.2.1.2
   L-Malate <=> H2O + Fumarate  (cytosol)
   Genes: ENX17997.1 or ENX15323.1

10. Isocitrate:NADP+ oxidoreductase (decarboxylating), EC 1.1.1.42
   NADP + Isocitrate <=> NADPH + H+ + Oxalosuccinate  (cytosol)
   Genes: ENX12250.1 or ENX12253.1

11. oxalosuccinate carboxy-lyase (2-oxoglutarate-forming), EC 1.1.1.42, 4.1.1.-
   Oxalosuccinate + H+ => CO2 + 2-Oxoglutarate  (cytosol)
   Genes: ENX12250.1 or ENX12253.1